Metabolic pathways - Corynebacterium lujinxingii (part 2 of 4)
KEGG pathway cluj01100
Organism: Corynebacterium lujinxingii (Prokaryotes > Bacteria > Actinomycetota > Corynebacterium)
The steps and any description are KEGG's general ones. This genome's genes are matched to them by orthology.

## Mycolic acid biosynthesis, meromycolic acid + alpha-carboxyacyl-CoA + trehalose => TMM => TDM/mAGP/GMM (module M00887, complete in this genome)
3. Meromycoloyl-[acp Pks13] + Very-long-chain alpha-carboxyacyl-CoA + alpha,alpha-Trehalose <=> Trehalose mycolic-beta-ketoester. Meromycoloyl-[acp] + Very-long-chain alpha-carboxyacyl-CoA + alpha,alpha-Trehalose <=> Trehalose mycolic-beta-ketoester + CoA + CO2 + Acyl-carrier protein (R13275). Catalysed by polyketide synthase 13: IAU68_10620.
4. Trehalose mycolic-beta-ketoester <=> Trehalose monomycolate. Trehalose monomycolate + NADP+ <=> Trehalose mycolic-beta-ketoester + NADPH + H+ (R13276). Catalysed by mycolic acid reductase: IAU68_09185.
5. Trehalose monomycolate <=> Trehalose dimycolate. 2 Trehalose monomycolate <=> alpha,alpha-Trehalose + Trehalose dimycolate (R13277, EC 2.3.1.122). Catalysed by diacylglycerol O-acyltransferase / trehalose O-mycolyltransferase / mycolyltransferase Ag85: IAU68_10645.
6. From the product of step 4: Trehalose monomycolate <=> mAGP. Trehalose monomycolate + AGP <=> alpha,alpha-Trehalose + mAGP (R13278, EC 2.3.1.-). Catalysed by diacylglycerol O-acyltransferase / trehalose O-mycolyltransferase / mycolyltransferase Ag85: IAU68_10645.
7. From the product of step 4: Trehalose monomycolate + D-Glucose <=> Glucose monomycolate. Trehalose monomycolate + D-Glucose <=> alpha,alpha-Trehalose + Glucose monomycolate (R13280, EC 2.3.1.-). Catalysed by diacylglycerol O-acyltransferase / trehalose O-mycolyltransferase / mycolyltransferase Ag85: IAU68_10645.

## Guanine ribonucleotide biosynthesis, IMP => GDP,GTP (module M00050, complete in this genome)
1. IMP <=> Xanthosine 5'-phosphate. IMP + NAD+ + H2O <=> Xanthosine 5'-phosphate + NADH + H+ (R01130, EC 1.1.1.205). Catalysed by IMP dehydrogenase: guaB (IAU68_01995), IAU68_02000.
2. Xanthosine 5'-phosphate <=> GMP. ATP + Xanthosine 5'-phosphate + Ammonia <=> AMP + Diphosphate + GMP (R01230, EC 6.3.5.2). Catalysed by GMP synthase (glutamine-hydrolysing): guaA (IAU68_02010), IAU68_06085. Alternatively: ATP + Xanthosine 5'-phosphate + L-Glutamine + H2O <=> AMP + Diphosphate + GMP + L-Glutamate (R01231, EC 6.3.5.2). Catalysed by GMP synthase (glutamine-hydrolysing): guaA, IAU68_06085.
3. GMP <=> GDP. ATP + GMP <=> ADP + GDP (R00332, EC 2.7.4.8). Catalysed by guanylate kinase: gmk (IAU68_06330).
4. GDP <=> GTP. ATP + GDP <=> ADP + GTP (R00330, EC 2.7.4.6). Catalysed by nucleoside-diphosphate kinase: ndk.

## Coenzyme A biosynthesis, pantothenate => CoA (module M00120, complete in this genome)
1. Pantothenate <=> D-4'-Phosphopantothenate. ATP + Pantothenate <=> ADP + D-4'-Phosphopantothenate (R03018, EC 2.7.1.33). Catalysed by type I pantothenate kinase: IAU68_04000.
2. D-4'-Phosphopantothenate <=> (R)-4'-Phosphopantothenoyl-L-cysteine. CTP + D-4'-Phosphopantothenate + L-Cysteine <=> CMP + Diphosphate + (R)-4'-Phosphopantothenoyl-L-cysteine (R04231, EC 6.3.2.5). Catalysed by phosphopantothenoylcysteine decarboxylase / phosphopantothenate---cysteine ligase: coaBC (IAU68_06320).
3. (R)-4'-Phosphopantothenoyl-L-cysteine <=> Pantetheine 4'-phosphate. (R)-4'-Phosphopantothenoyl-L-cysteine <=> Pantetheine 4'-phosphate + CO2 (R03269, EC 4.1.1.36). Catalysed by phosphopantothenoylcysteine decarboxylase / phosphopantothenate---cysteine ligase: coaBC.
4. Pantetheine 4'-phosphate <=> Dephospho-CoA. ATP + Pantetheine 4'-phosphate <=> Diphosphate + Dephospho-CoA (R03035, EC 2.7.7.3). Catalysed by pantetheine-phosphate adenylyltransferase: coaD (IAU68_05355).
5. Dephospho-CoA <=> CoA. ATP + Dephospho-CoA <=> ADP + CoA (R00130, EC 2.7.1.24). Catalysed by dephospho-CoA kinase: IAU68_05460.

## Galactofuranan biosynthesis, decaprenyl phosphate + UDP-GlcNAc (+ dTDP-Rha/UDP-Galf) => GL-5 (module M00888, complete in this genome)
1. Decaprenol phosphate + UDP-N-acetyl-D-glucosamine <=> GlcNAc-pyrophosphoryldecaprenol. UDP-N-acetyl-D-glucosamine + Decaprenol phosphate <=> UMP + GlcNAc-pyrophosphoryldecaprenol (R12075, EC 2.7.8.35). Catalysed by UDP-GlcNAc:undecaprenyl-phosphate/decaprenyl-phosphate GlcNAc-1-phosphate transferase: IAU68_04900.
2. GlcNAc-pyrophosphoryldecaprenol + dTDP-L-rhamnose <=> Rhamnosyl-N-acetyl-glucosaminyl-decaprenyl diphosphate. dTDP-L-rhamnose + GlcNAc-pyrophosphoryldecaprenol <=> dTDP + Rhamnosyl-N-acetyl-glucosaminyl-decaprenyl diphosphate (R12077, EC 2.4.1.289). Catalysed by N-acetylglucosaminyl-diphospho-decaprenol L-rhamnosyltransferase: IAU68_02360.
3. Rhamnosyl-N-acetyl-glucosaminyl-decaprenyl diphosphate + UDP-alpha-D-galactofuranose <=> Glycolipid 3. UDP-alpha-D-galactofuranose + Rhamnosyl-N-acetyl-glucosaminyl-decaprenyl diphosphate <=> UDP + Glycolipid 3 (R12078, EC 2.4.1.287). Catalysed by rhamnopyranosyl-N-acetylglucosaminyl-diphospho-decaprenol beta-1,3/1,4-galactofuranosyltransferase: IAU68_00455.
4. Glycolipid 3 <=> Glycolipid 4. UDP-alpha-D-galactofuranose + Glycolipid 3 <=> UDP + Glycolipid 4 (R12079, EC 2.4.1.287). Catalysed by rhamnopyranosyl-N-acetylglucosaminyl-diphospho-decaprenol beta-1,3/1,4-galactofuranosyltransferase: IAU68_00455.
5. Glycolipid 4 <=> Glycolipid 5. UDP-alpha-D-galactofuranose + Glycolipid 4 <=> UDP + Glycolipid 5 (R12080, EC 2.4.1.288). Catalysed by galactofuranosylgalactofuranosylrhamnosyl-N-acetylglucosaminyl-diphospho-decaprenol beta-1,5/1,6-galactofuranosyltransferase: IAU68_10665.

## Adenine ribonucleotide biosynthesis, IMP => ADP,ATP (module M00049, complete in this genome)
1. IMP <=> N6-(1,2-Dicarboxyethyl)-AMP. GTP + IMP + L-Aspartate <=> GDP + Orthophosphate + N6-(1,2-Dicarboxyethyl)-AMP (R01135, EC 6.3.4.4). Catalysed by adenylosuccinate synthase: IAU68_10225.
2. N6-(1,2-Dicarboxyethyl)-AMP <=> AMP. N6-(1,2-Dicarboxyethyl)-AMP <=> Fumarate + AMP (R01083, EC 4.3.2.2). Catalysed by adenylosuccinate lyase: IAU68_09715.
3. AMP <=> ADP. ATP + AMP <=> 2 ADP (R00127, EC 2.7.4.3). Catalysed by adenylate kinase: IAU68_01795.
4. ADP <=> ATP. ATP + NDP <=> ADP + Nucleoside triphosphate (R00331, EC 2.7.4.6). Catalysed by nucleoside-diphosphate kinase: ndk.

## C1-unit interconversion, prokaryotes (module M00140, complete in this genome)
1. Tetrahydrofolate <=> 5,10-Methylenetetrahydrofolate. 5,10-Methylenetetrahydrofolate + Glycine + H2O <=> Tetrahydrofolate + L-Serine (R00945, EC 2.1.2.1). Catalysed by glycine hydroxymethyltransferase: IAU68_04005.
2. 5,10-Methylenetetrahydrofolate <=> 5,10-Methenyltetrahydrofolate. 5,10-Methylenetetrahydrofolate + NADP+ <=> 5,10-Methenyltetrahydrofolate + NADPH (R01220, EC 1.5.1.5). Catalysed by methylenetetrahydrofolate dehydrogenase (NADP+) / methenyltetrahydrofolate cyclohydrolase: IAU68_02120.
3. 5,10-Methenyltetrahydrofolate <=> 10-Formyltetrahydrofolate. 5,10-Methenyltetrahydrofolate + H2O <=> 10-Formyltetrahydrofolate + H+ (R01655, EC 3.5.4.9). Catalysed by methylenetetrahydrofolate dehydrogenase (NADP+) / methenyltetrahydrofolate cyclohydrolase: IAU68_02120.
4. 10-Formyltetrahydrofolate <=> Tetrahydrofolate. Tetrahydrofolate + Formate + ATP <=> ADP + Orthophosphate + 10-Formyltetrahydrofolate (R00943, EC 6.3.4.3). Catalysed by formate--tetrahydrofolate ligase: IAU68_05970.

## UDP-Glc biosynthesis, Glc => UDP-Glc (module M00549, complete in this genome)
1. alpha-D-Glucose <=> alpha-D-Glucose 6-phosphate. Reaction R01786 (IAU68_08055), as in step 1 of module M00001. Alternatively: Reaction R02189 (IAU68_06690), as in step 1 of module M00001.
2. alpha-D-Glucose 6-phosphate <=> D-Glucose 1-phosphate. D-Glucose 1-phosphate <=> alpha-D-Glucose 6-phosphate (R00959, EC 5.4.2.2). Catalysed by phosphoglucomutase: IAU68_09435.
3. D-Glucose 1-phosphate <=> UDP-glucose. UTP + D-Glucose 1-phosphate <=> Diphosphate + UDP-glucose (R00289, EC 2.7.7.9). Catalysed by UTP--glucose-1-phosphate uridylyltransferase: IAU68_03210.

## Glycine cleavage system (module M00621, complete in this genome)
1. Glycine + Lipoylprotein <=> [Protein]-S8-aminomethyldihydrolipoyllysine + CO2 (R03425, EC 1.4.4.2). Catalysed by glycine cleavage system P protein (glycine dehydrogenase): gcvP (IAU68_08155).
2. [Protein]-S8-aminomethyldihydrolipoyllysine + Tetrahydrofolate <=> Dihydrolipoylprotein + 5,10-Methylenetetrahydrofolate + Ammonia (R04125, EC 2.1.2.10). Catalysed by glycine cleavage system T protein (aminomethyltransferase): gcvT (IAU68_08160).
3. Dihydrolipoylprotein <=> Lipoylprotein. Dihydrolipoylprotein + NAD+ <=> Lipoylprotein + NADH + H+ (R03815, EC 1.8.1.4). Catalysed by dihydrolipoyl dehydrogenase: lpdA.
4. From the substrate of step 2: Glycine + Tetrahydrofolate <=> Ammonia + 5,10-Methylenetetrahydrofolate. Glycine + Tetrahydrofolate + NAD+ <=> 5,10-Methylenetetrahydrofolate + Ammonia + CO2 + NADH + H+ (R01221, EC 1.4.1.27). Catalysed by glycine cleavage system P protein (glycine dehydrogenase): gcvP; dihydrolipoyl dehydrogenase: lpdA; glycine cleavage system T protein (aminomethyltransferase): gcvT; glycine cleavage system H protein: gcvH (IAU68_08165).

## Leucine biosynthesis, 2-oxoisovalerate => 2-oxoisocaproate (module M00432, complete in this genome)
1. 3-Methyl-2-oxobutanoic acid + Acetyl-CoA <=> alpha-Isopropylmalate. alpha-Isopropylmalate + CoA <=> Acetyl-CoA + 3-Methyl-2-oxobutanoic acid + H2O (R01213, EC 2.3.3.13). Catalysed by 2-isopropylmalate synthase: leuA (IAU68_00675).
2. alpha-Isopropylmalate => (2R,3S)-3-Isopropylmalate. alpha-Isopropylmalate <=> 2-Isopropylmaleate + H2O (R03968, EC 4.2.1.33). Catalysed by 3-isopropylmalate/(R)-2-methylmalate dehydratase large subunit: leuC (IAU68_05290); 3-isopropylmalate/(R)-2-methylmalate dehydratase small subunit: leuD (IAU68_05295). Then: (2R,3S)-3-Isopropylmalate <=> 2-Isopropylmaleate + H2O (R04001, EC 4.2.1.33). Catalysed by 3-isopropylmalate/(R)-2-methylmalate dehydratase large subunit: leuC; 3-isopropylmalate/(R)-2-methylmalate dehydratase small subunit: leuD.
3. (2R,3S)-3-Isopropylmalate <=> 4-Methyl-2-oxopentanoate. (2R,3S)-3-Isopropylmalate + NAD+ <=> (2S)-2-Isopropyl-3-oxosuccinate + NADH + H+ (R04426, EC 1.1.1.85). Catalysed by 3-isopropylmalate dehydrogenase: IAU68_05175. Then: 4-Methyl-2-oxopentanoate + CO2 <=> (2S)-2-Isopropyl-3-oxosuccinate (R01652). Non-enzymatic.

## dTDP-L-Rha biosynthesis, Glc-1P => dTDP-L-Rha (module M00793, complete in this genome)
1. D-Glucose 1-phosphate <=> dTDP-glucose. dTTP + D-Glucose 1-phosphate <=> Diphosphate + dTDP-glucose (R02328, EC 2.7.7.24). Catalysed by glucose-1-phosphate thymidylyltransferase: rfbA (IAU68_00960).
2. dTDP-glucose <=> dTDP-4-oxo-6-deoxy-D-glucose. dTDP-glucose <=> dTDP-4-oxo-6-deoxy-D-glucose + H2O (R06513, EC 4.2.1.46). Catalysed by dTDP-glucose 4,6-dehydratase: rfbB (IAU68_00975).
3. dTDP-4-oxo-6-deoxy-D-glucose <=> dTDP-4-dehydro-beta-L-rhamnose (R06514, EC 5.1.3.13). Catalysed by dTDP-4-dehydrorhamnose 3,5-epimerase/reductase: IAU68_00970.
4. dTDP-4-dehydro-beta-L-rhamnose <=> dTDP-L-rhamnose. dTDP-L-rhamnose + NADP+ <=> dTDP-4-dehydro-beta-L-rhamnose + NADPH + H+ (R02777, EC 1.1.1.133). Catalysed by dTDP-4-dehydrorhamnose 3,5-epimerase/reductase: IAU68_00970.

## Lipoic acid biosynthesis, plants and bacteria, octanoyl-ACP => dihydrolipoyl-E2/H (module M00881, complete in this genome)
1. Octanoyl-[acp] <=> [Lipoyl-carrier protein E2]-N6-octanoyl-L-lysine. Octanoyl-[acp] + Lipoyl-carrier protein E2 <=> [Lipoyl-carrier protein E2]-N6-octanoyl-L-lysine + Acyl-carrier protein (R12427, EC 2.3.1.181). Catalysed by lipoyl(octanoyl) transferase: lipB (IAU68_08170).
2. [Lipoyl-carrier protein E2]-N6-octanoyl-L-lysine <=> Enzyme N6-(dihydrolipoyl)lysine. [Lipoyl-carrier protein E2]-N6-octanoyl-L-lysine + [Fe-S] cluster scaffold protein carrying a [4Fe-4S]2+ cluster + 2 S-Adenosyl-L-methionine + 2 Reduced [2Fe-2S] ferredoxin + 8 H+ <=> Enzyme N6-(dihydrolipoyl)lysine + [Fe-S] cluster scaffold protein + 2 Hydrogen sulfide + 4 Fe2+ + 2 L-Methionine + 2 5'-Deoxyadenosine + 2 Oxidized [2Fe-2S] ferredoxin (R12423, EC 2.8.1.8). Catalysed by lipoyl synthase: lipA (IAU68_08175).
3. From the substrate of step 1: Octanoyl-[acp] <=> [Glycine cleavage system H]-N6-octanoyl-L-lysine. Octanoyl-[acp] + Glycine cleavage system H <=> [Glycine cleavage system H]-N6-octanoyl-L-lysine + Acyl-carrier protein (R12428, EC 2.3.1.181). Catalysed by lipoyl(octanoyl) transferase: lipB.
4. [Glycine cleavage system H]-N6-octanoyl-L-lysine <=> Dihydrolipoylprotein. [Glycine cleavage system H]-N6-octanoyl-L-lysine + [Fe-S] cluster scaffold protein carrying a [4Fe-4S]2+ cluster + 2 S-Adenosyl-L-methionine + 2 Reduced [2Fe-2S] ferredoxin + 8 H+ <=> Dihydrolipoylprotein + [Fe-S] cluster scaffold protein + 2 Hydrogen sulfide + 4 Fe2+ + 2 L-Methionine + 2 5'-Deoxyadenosine + 2 Oxidized [2Fe-2S] ferredoxin (R12424, EC 2.8.1.8). Catalysed by lipoyl synthase: lipA.

## C10-C20 isoprenoid biosynthesis, bacteria (module M00364, complete in this genome)
1. Dimethylallyl diphosphate + Isopentenyl diphosphate <=> Geranyl diphosphate. Dimethylallyl diphosphate + Isopentenyl diphosphate <=> Diphosphate + Geranyl diphosphate (R01658, EC 2.5.1.1). Catalysed by geranylgeranyl diphosphate synthase, type I: IAU68_08015.
2. Geranyl diphosphate + Isopentenyl diphosphate <=> trans,trans-Farnesyl diphosphate. Geranyl diphosphate + Isopentenyl diphosphate <=> Diphosphate + trans,trans-Farnesyl diphosphate (R02003, EC 2.5.1.10). Catalysed by geranylgeranyl diphosphate synthase, type I: IAU68_08015.
3. trans,trans-Farnesyl diphosphate + Isopentenyl diphosphate <=> Geranylgeranyl diphosphate. trans,trans-Farnesyl diphosphate + Isopentenyl diphosphate <=> Diphosphate + Geranylgeranyl diphosphate (R02061, EC 2.5.1.29). Catalysed by geranylgeranyl diphosphate synthase, type I: IAU68_08015.

## Proline biosynthesis, glutamate => proline (module M00015, complete in this genome)
1. L-Glutamate <=> L-Glutamyl 5-phosphate. ATP + L-Glutamate <=> ADP + L-Glutamyl 5-phosphate (R00239, EC 2.7.2.11). Catalysed by glutamate 5-kinase: IAU68_08930.
2. L-Glutamyl 5-phosphate <=> L-Glutamate 5-semialdehyde. L-Glutamate 5-semialdehyde + Orthophosphate + NADP+ <=> L-Glutamyl 5-phosphate + NADPH + H+ (R03313, EC 1.2.1.41). Catalysed by glutamate-5-semialdehyde dehydrogenase: IAU68_08920.
3. L-Glutamate 5-semialdehyde <=> (S)-1-Pyrroline-5-carboxylate. L-Glutamate 5-semialdehyde <=> (S)-1-Pyrroline-5-carboxylate + H2O (R03314). Non-enzymatic.
4. (S)-1-Pyrroline-5-carboxylate <=> L-Proline. L-Proline + NADP+ <=> (S)-1-Pyrroline-5-carboxylate + NADPH + H+ (R01251, EC 1.5.1.2). Catalysed by pyrroline-5-carboxylate reductase: proC (IAU68_01130).

## Arginine biosynthesis, ornithine => arginine (module M00844, complete in this genome)
1. Carbamoyl phosphate + L-Ornithine <=> L-Citrulline. Carbamoyl phosphate + L-Ornithine <=> Orthophosphate + L-Citrulline (R01398, EC 2.1.3.3). Catalysed by ornithine carbamoyltransferase: argF (IAU68_05575).
2. L-Citrulline + L-Aspartate <=> N-(L-Arginino)succinate. ATP + L-Citrulline + L-Aspartate <=> AMP + Diphosphate + N-(L-Arginino)succinate (R01954, EC 6.3.4.5). Catalysed by argininosuccinate synthase: IAU68_05585.
3. N-(L-Arginino)succinate <=> L-Arginine + Fumarate. N-(L-Arginino)succinate <=> Fumarate + L-Arginine (R01086, EC 4.3.2.1). Catalysed by argininosuccinate lyase: argH (IAU68_05590).

## GDP-Man biosynthesis, Fru-6P => GDP-Man (module M01000, complete in this genome)
1. D-Fructose 6-phosphate <=> D-Mannose 6-phosphate. D-Mannose 6-phosphate <=> D-Fructose 6-phosphate (R00772, EC 5.3.1.8). Catalysed by mannose-6-phosphate isomerase: manA (IAU68_02390).
2. D-Mannose 6-phosphate <=> D-Mannose 1-phosphate (R01818, EC 5.4.2.8). Catalysed by phosphomannomutase: IAU68_02385.
3. D-Mannose 1-phosphate <=> GDP-mannose. GTP + D-Mannose 1-phosphate <=> Diphosphate + GDP-mannose (R00885, EC 2.7.7.13). Catalysed by mannose-1-phosphate guanylyltransferase: IAU68_02365.

## Cysteine biosynthesis, serine => cysteine (module M00021, complete in this genome)
1. L-Serine <=> O-Acetyl-L-serine. L-Serine + Acetyl-CoA <=> O-Acetyl-L-serine + CoA (R00586, EC 2.3.1.30). Catalysed by serine O-acetyltransferase: cysE (IAU68_09510).
2. O-Acetyl-L-serine + Hydrogen sulfide <=> L-Cysteine. O-Acetyl-L-serine + Hydrogen sulfide <=> L-Cysteine + Acetate (R00897, EC 2.5.1.47). Catalysed by cysteine synthase: cysK (IAU68_09505).

## Phosphate acetyltransferase-acetate kinase pathway, acetyl-CoA => acetate (module M00579, complete in this genome)
1. Acetyl-CoA <=> Acetyl phosphate. Acetyl-CoA + Orthophosphate <=> CoA + Acetyl phosphate (R00230, EC 2.3.1.8). Catalysed by phosphate acetyltransferase: pta (IAU68_10200).
2. Acetyl phosphate <=> Acetate. ATP + Acetate <=> ADP + Acetyl phosphate (R00315, EC 2.7.2.1). Catalysed by acetate kinase: IAU68_10195.

## Proline degradation, proline => glutamate (module M00970, complete in this genome)
1. L-Proline <=> (S)-1-Pyrroline-5-carboxylate. L-Proline + Quinone <=> (S)-1-Pyrroline-5-carboxylate + Hydroquinone (R01253, EC 1.5.5.2). Catalysed by RHH-type transcriptional regulator, proline utilization regulon repressor / proline dehydrogenase / delta 1-pyrroline-5-carboxylate dehydrogenase: IAU68_06765.
2. (S)-1-Pyrroline-5-carboxylate <=> L-Glutamate 5-semialdehyde. L-Glutamate 5-semialdehyde <=> (S)-1-Pyrroline-5-carboxylate + H2O (R03314). Non-enzymatic.
3. L-Glutamate 5-semialdehyde <=> L-Glutamate. L-Glutamate 5-semialdehyde + NADP+ + H2O <=> L-Glutamate + NADPH + H+ (R13148, EC 1.2.1.88). Catalysed by RHH-type transcriptional regulator, proline utilization regulon repressor / proline dehydrogenase / delta 1-pyrroline-5-carboxylate dehydrogenase: IAU68_06765.

## UDP-ManNAcA biosynthesis, UDP-GlcNAc => UDP-ManNAcA (module M01014, complete in this genome)
1. UDP-N-acetyl-alpha-D-glucosamine <=> UDP-N-acetyl-D-mannosamine (R00420, EC 5.1.3.14). Catalysed by UDP-N-acetylglucosamine 2-epimerase (non-hydrolysing): wecB (IAU68_08555).
2. UDP-N-acetyl-D-mannosamine <=> UDP-N-acetyl-D-mannosaminouronate. UDP-N-acetyl-D-mannosamine + 2 NAD+ + H2O <=> UDP-N-acetyl-D-mannosaminouronate + 2 NADH + 2 H+ (R03317, EC 1.1.1.336). Catalysed by UDP-N-acetyl-D-mannosaminuronic acid dehydrogenase: wecC (IAU68_08550).

## UDP-Galf biosynthesis, UDP-Glc => UDP-Galf (module M01004, complete in this genome)
1. UDP-glucose <=> UDP-alpha-D-galactose (R00291, EC 5.1.3.2). Catalysed by UDP-glucose 4-epimerase: galE (IAU68_01260), galE (IAU68_06740).
2. UDP-alpha-D-galactose <=> UDP-alpha-D-galactofuranose (R00505, EC 5.4.99.9). Catalysed by UDP-galactopyranose mutase: glf (IAU68_10715).

## Lysine biosynthesis, succinyl-DAP pathway, aspartate => lysine (module M00016, partly present)
1. L-Aspartate <=> 4-Phospho-L-aspartate. Reaction R00480 (IAU68_00685), as in step 1 of module M00017.
2. 4-Phospho-L-aspartate <=> L-Aspartate 4-semialdehyde. Reaction R02291 (IAU68_00690), as in step 2 of module M00017.
3. L-Aspartate 4-semialdehyde <=> (2S,4S)-4-Hydroxy-2,3,4,5-tetrahydrodipicolinate. L-Aspartate 4-semialdehyde + Pyruvate <=> (2S,4S)-4-Hydroxy-2,3,4,5-tetrahydrodipicolinate + H2O (R10147, EC 4.3.3.7). Catalysed by 4-hydroxy-tetrahydrodipicolinate synthase: dapA (IAU68_07300).
4. (2S,4S)-4-Hydroxy-2,3,4,5-tetrahydrodipicolinate <=> 2,3,4,5-Tetrahydrodipicolinate. 2,3,4,5-Tetrahydrodipicolinate + NAD+ + H2O <=> (2S,4S)-4-Hydroxy-2,3,4,5-tetrahydrodipicolinate + NADH + H+ (R04198, EC 1.17.1.8). Catalysed by 4-hydroxy-tetrahydrodipicolinate reductase: IAU68_07310. Alternatively: 2,3,4,5-Tetrahydrodipicolinate + NADP+ + H2O <=> (2S,4S)-4-Hydroxy-2,3,4,5-tetrahydrodipicolinate + NADPH + H+ (R04199, EC 1.17.1.8). Catalysed by 4-hydroxy-tetrahydrodipicolinate reductase: IAU68_07310.
5. 2,3,4,5-Tetrahydrodipicolinate <=> N-Succinyl-2-L-amino-6-oxoheptanedioate. Succinyl-CoA + 2,3,4,5-Tetrahydrodipicolinate + H2O <=> CoA + N-Succinyl-2-L-amino-6-oxoheptanedioate (R04365, EC 2.3.1.117). Catalysed by 2,3,4,5-tetrahydropyridine-2,6-dicarboxylate N-succinyltransferase: dapD (IAU68_04535), IAU68_04550.
6. N-Succinyl-2-L-amino-6-oxoheptanedioate <=> N-Succinyl-LL-2,6-diaminoheptanedioate. Reaction R04475. No gene is listed for this step.
7. N-Succinyl-LL-2,6-diaminoheptanedioate <=> LL-2,6-Diaminoheptanedioate. N-Succinyl-LL-2,6-diaminoheptanedioate + H2O <=> Succinate + LL-2,6-Diaminoheptanedioate (R02734, EC 3.5.1.18). Catalysed by succinyl-diaminopimelate desuccinylase: IAU68_04555.
8. LL-2,6-Diaminoheptanedioate <=> meso-2,6-Diaminoheptanedioate (R02735, EC 5.1.1.7). Catalysed by diaminopimelate epimerase: IAU68_07155.
9. meso-2,6-Diaminoheptanedioate <=> L-Lysine. meso-2,6-Diaminoheptanedioate <=> L-Lysine + CO2 (R00451, EC 4.1.1.20). Catalysed by diaminopimelate decarboxylase: lysA (IAU68_04855), IAU68_05280.

## Heme biosynthesis, plants and bacteria, glutamate => heme (module M00121, partly present)
1. L-Glutamate <=> L-Glutamyl-tRNA(Glu). tRNA(Glu) + L-Glutamate + ATP <=> L-Glutamyl-tRNA(Glu) + Diphosphate + AMP (R05578, EC 6.1.1.17). Catalysed by glutamyl-tRNA synthetase: gluQRS (IAU68_00575), IAU68_05215.
2. L-Glutamyl-tRNA(Glu) <=> (S)-4-Amino-5-oxopentanoate. Reaction R04109 (IAU68_01165), as in step 1 of module M00926.
3. (S)-4-Amino-5-oxopentanoate <=> 5-Aminolevulinate. Reaction R02272 (hemL), as in step 2 of module M00926.
4. 5-Aminolevulinate <=> Porphobilinogen. Reaction R00036 (hemB), as in step 3 of module M00926.
5. Porphobilinogen <=> Hydroxymethylbilane. Reaction R00084 (hemC), as in step 4 of module M00926.
6. Hydroxymethylbilane <=> Uroporphyrinogen III. Reaction R03165 (IAU68_01175), as in step 5 of module M00926.
7. Uroporphyrinogen III <=> Coproporphyrinogen III. Reaction R03197 (hemE), as in step 6 of module M00926.
8. Coproporphyrinogen III <=> Protoporphyrinogen IX. Reaction R03220 or R06895. No gene is listed for this step.
9. Protoporphyrinogen IX <=> Protoporphyrin. Protoporphyrinogen IX + 3 Oxygen <=> Protoporphyrin + 3 Hydrogen peroxide (R03222, EC 1.3.3.4). Catalysed by protoporphyrinogen/coproporphyrinogen III oxidase: IAU68_01205.
10. Protoporphyrin <=> Heme. Protoporphyrin + Fe2+ <=> Heme + 2 H+ (R00310, EC 4.98.1.1). Catalysed by protoporphyrin/coproporphyrin ferrochelatase: IAU68_06060.

## Riboflavin biosynthesis, plants and bacteria, GTP => riboflavin/FMN/FAD (module M00125, partly present)
1. GTP <=> 2,5-Diamino-6-(5-phospho-D-ribosylamino)pyrimidin-4(3H)-one. GTP + 4 H2O <=> Formate + 2,5-Diamino-6-(5-phospho-D-ribosylamino)pyrimidin-4(3H)-one + 2 Orthophosphate (R00425, EC 3.5.4.25). Catalysed by 3,4-dihydroxy 2-butanone 4-phosphate synthase / GTP cyclohydrolase II: IAU68_06260.
2. 2,5-Diamino-6-(5-phospho-D-ribosylamino)pyrimidin-4(3H)-one <=> 5-Amino-6-(5'-phosphoribosylamino)uracil. 2,5-Diamino-6-(5-phospho-D-ribosylamino)pyrimidin-4(3H)-one + H2O <=> 5-Amino-6-(5'-phosphoribosylamino)uracil + Ammonia (R03459, EC 3.5.4.26). Catalysed by diaminohydroxyphosphoribosylaminopyrimidine deaminase / 5-amino-6-(5-phosphoribosylamino)uracil reductase: ribD (IAU68_06270).
3. 5-Amino-6-(5'-phosphoribosylamino)uracil <=> 5-Amino-6-(5'-phospho-D-ribitylamino)uracil. 5-Amino-6-(5'-phospho-D-ribitylamino)uracil + NADP+ <=> 5-Amino-6-(5'-phosphoribosylamino)uracil + NADPH + H+ (R03458, EC 1.1.1.193). Catalysed by diaminohydroxyphosphoribosylaminopyrimidine deaminase / 5-amino-6-(5-phosphoribosylamino)uracil reductase: ribD.
4. 5-Amino-6-(5'-phospho-D-ribitylamino)uracil <=> 5-Amino-6-(1-D-ribitylamino)uracil. Reaction R07280. No gene is listed for this step.
5. New starting compound: D-Ribulose 5-phosphate <=> L-3,4-Dihydroxybutan-2-one 4-phosphate. D-Ribulose 5-phosphate <=> L-3,4-Dihydroxybutan-2-one 4-phosphate + Formate (R07281, EC 4.1.99.12). Catalysed by 3,4-dihydroxy 2-butanone 4-phosphate synthase / GTP cyclohydrolase II: IAU68_06260.
6. 5-Amino-6-(1-D-ribitylamino)uracil + L-3,4-Dihydroxybutan-2-one 4-phosphate <=> 6,7-Dimethyl-8-(D-ribityl)lumazine. 5-Amino-6-(1-D-ribitylamino)uracil + L-3,4-Dihydroxybutan-2-one 4-phosphate <=> 6,7-Dimethyl-8-(D-ribityl)lumazine + 2 H2O + Orthophosphate (R04457, EC 2.5.1.78). Catalysed by 6,7-dimethyl-8-ribityllumazine synthase: IAU68_06255.
7. 6,7-Dimethyl-8-(D-ribityl)lumazine <=> Riboflavin. 2 6,7-Dimethyl-8-(D-ribityl)lumazine <=> Riboflavin + 5-Amino-6-(1-D-ribitylamino)uracil (R00066, EC 2.5.1.9). Catalysed by riboflavin synthase: IAU68_06265.
8. Riboflavin <=> FMN. ATP + Riboflavin <=> ADP + FMN (R00549, EC 2.7.1.26). Catalysed by riboflavin kinase / FMN adenylyltransferase: IAU68_07350.
9. FMN <=> FAD. ATP + FMN <=> Diphosphate + FAD (R00161, EC 2.7.7.2). Catalysed by riboflavin kinase / FMN adenylyltransferase: IAU68_07350.

## Menaquinone biosynthesis, chorismate (+ polyprenyl-PP) => menaquinol (module M00116, partly present)
1. Chorismate <=> Isochorismate (R01717, EC 5.4.4.2). Catalysed by isochorismate synthase: IAU68_05200.
2. Isochorismate <=> 2-Succinyl-5-enolpyruvyl-6-hydroxy-3-cyclohexene-1-carboxylate. Isochorismate + 2-Oxoglutarate <=> 2-Succinyl-5-enolpyruvyl-6-hydroxy-3-cyclohexene-1-carboxylate + CO2 (R08165, EC 2.2.1.9). Catalysed by 2-succinyl-5-enolpyruvyl-6-hydroxy-3-cyclohexene-1-carboxylate synthase: IAU68_01450.
3. 2-Succinyl-5-enolpyruvyl-6-hydroxy-3-cyclohexene-1-carboxylate <=> (1R,6R)-6-Hydroxy-2-succinylcyclohexa-2,4-diene-1-carboxylate. Reaction R08166. No gene is listed for this step.
4. (1R,6R)-6-Hydroxy-2-succinylcyclohexa-2,4-diene-1-carboxylate <=> 2-Succinylbenzoate. 2-Succinylbenzoate + H2O <=> (1R,6R)-6-Hydroxy-2-succinylcyclohexa-2,4-diene-1-carboxylate (R04031, EC 4.2.1.113). Catalysed by o-succinylbenzoate synthase: IAU68_01435.
5. 2-Succinylbenzoate <=> 2-Succinylbenzoyl-CoA. ATP + 2-Succinylbenzoate + CoA <=> AMP + Diphosphate + 2-Succinylbenzoyl-CoA (R04030, EC 6.2.1.26). Catalysed by o-succinylbenzoate---CoA ligase: IAU68_01420.
6. 2-Succinylbenzoyl-CoA <=> 1,4-Dihydroxy-2-naphthoyl-CoA. 2-Succinylbenzoyl-CoA <=> 1,4-Dihydroxy-2-naphthoyl-CoA + H2O (R07263, EC 4.1.3.36). Catalysed by naphthoate synthase: IAU68_01430.
7. 1,4-Dihydroxy-2-naphthoyl-CoA <=> 1,4-Dihydroxy-2-naphthoate. Reaction R07262. No gene is listed for this step.
8. 1,4-Dihydroxy-2-naphthoate + all-trans-Polyprenyl diphosphate <=> Demethylmenaquinol. all-trans-Polyprenyl diphosphate + 1,4-Dihydroxy-2-naphthoate <=> Demethylmenaquinol + Diphosphate + CO2 (R10757, EC 2.5.1.74). Catalysed by 1,4-dihydroxy-2-naphthoate polyprenyltransferase: IAU68_01325.
9. Demethylmenaquinol <=> Menaquinol. Demethylmenaquinol + S-Adenosyl-L-methionine <=> Menaquinol + S-Adenosyl-L-homocysteine (R09736, EC 2.1.1.163). Catalysed by demethylmenaquinone methyltransferase / 2-methoxy-6-polyprenyl-1,4-benzoquinol methylase: IAU68_01485.

## Shikimate pathway, phosphoenolpyruvate + erythrose-4P => chorismate (module M00022, partly present)
1. Phosphoenolpyruvate + D-Erythrose 4-phosphate <=> 2-Dehydro-3-deoxy-D-arabino-heptonate 7-phosphate. Phosphoenolpyruvate + D-Erythrose 4-phosphate + H2O <=> 2-Dehydro-3-deoxy-D-arabino-heptonate 7-phosphate + Orthophosphate (R01826, EC 2.5.1.54). Catalysed by 3-deoxy-7-phosphoheptulonate synthase: IAU68_08035.
2. 2-Dehydro-3-deoxy-D-arabino-heptonate 7-phosphate <=> 3-Dehydroquinate. 2-Dehydro-3-deoxy-D-arabino-heptonate 7-phosphate <=> 3-Dehydroquinate + Orthophosphate (R03083, EC 4.2.3.4). Catalysed by 3-dehydroquinate synthase: IAU68_06410.
3. 3-Dehydroquinate <=> 3-Dehydroshikimate. 3-Dehydroquinate <=> 3-Dehydroshikimate + H2O (R03084, EC 4.2.1.10). Catalysed by 3-dehydroquinate dehydratase II: aroQ (IAU68_06405).
4. 3-Dehydroshikimate <=> Shikimate. Reaction R02413. No gene is listed for this step.
5. Shikimate <=> Shikimate 3-phosphate. ATP + Shikimate <=> ADP + Shikimate 3-phosphate (R02412, EC 2.7.1.71). Catalysed by shikimate kinase: IAU68_06415.
6. Shikimate 3-phosphate <=> 5-O-(1-Carboxyvinyl)-3-phosphoshikimate. Phosphoenolpyruvate + Shikimate 3-phosphate <=> Orthophosphate + 5-O-(1-Carboxyvinyl)-3-phosphoshikimate (R03460, EC 2.5.1.19). Catalysed by 3-phosphoshikimate 1-carboxyvinyltransferase: aroA (IAU68_02465).
7. 5-O-(1-Carboxyvinyl)-3-phosphoshikimate <=> Chorismate. 5-O-(1-Carboxyvinyl)-3-phosphoshikimate <=> Chorismate + Orthophosphate (R01714, EC 4.2.3.5). Catalysed by chorismate synthase: aroC (IAU68_06420).

## De novo pyrimidine biosynthesis, glutamine (+ PRPP) => UMP (module M00051, partly present)
1. L-Glutamine <=> Carbamoyl phosphate. 2 ATP + L-Glutamine + HCO3- + H2O <=> 2 ADP + Orthophosphate + L-Glutamate + Carbamoyl phosphate (R00575, EC 6.3.5.5). Catalysed by carbamoyl-phosphate synthase large subunit: carB (IAU68_06345).
2. Carbamoyl phosphate <=> N-Carbamoyl-L-aspartate. Carbamoyl phosphate + L-Aspartate <=> Orthophosphate + N-Carbamoyl-L-aspartate (R01397, EC 2.1.3.2). Catalysed by aspartate carbamoyltransferase catalytic subunit: IAU68_06360.
3. N-Carbamoyl-L-aspartate <=> (S)-Dihydroorotate. (S)-Dihydroorotate + H2O <=> N-Carbamoyl-L-aspartate (R01993, EC 3.5.2.3). Catalysed by dihydroorotase: IAU68_06355.
4. (S)-Dihydroorotate <=> Orotate. (S)-Dihydroorotate + Quinone <=> Orotate + Hydroquinone (R01868, EC 1.3.5.2). Catalysed by dihydroorotate dehydrogenase: IAU68_06010.
5. Orotate + 5-Phospho-alpha-D-ribose 1-diphosphate <=> Orotidine 5'-phosphate. Orotidine 5'-phosphate + Diphosphate <=> Orotate + 5-Phospho-alpha-D-ribose 1-diphosphate (R01870, EC 2.4.2.10). Catalysed by orotate phosphoribosyltransferase: IAU68_10260.
6. Orotidine 5'-phosphate <=> UMP. Orotidine 5'-phosphate <=> UMP + CO2 (R00965, EC 4.1.1.23). Catalysed by orotidine-5'-phosphate decarboxylase: pyrF (IAU68_06340).

## Thiamine biosynthesis, prokaryotes, AIR (+ DXP/glycine) => TMP/TPP (module M00895, partly present)
1. Sulfur-carrier protein <=> Adenylyl-[sulfur-carrier protein]. Reaction R07459. No gene is listed for this step.
2. Adenylyl-[sulfur-carrier protein] <=> Thiocarboxy-[sulfur-carrier protein]. Reaction R07461. No gene is listed for this step.
3. New starting compound: Glycine <=> Iminoglycine. Glycine + Oxygen <=> Iminoglycine + Hydrogen peroxide (R07463, EC 1.4.3.19). Catalysed by glycine oxidase: thiO (IAU68_02670).
4. 1-Deoxy-D-xylulose 5-phosphate + Iminoglycine + Thiocarboxy-[sulfur-carrier protein] <=> 2-[(2R,5Z)-2-Carboxy-4-methylthiazol-5(2H)-ylidene]ethyl phosphate. 1-Deoxy-D-xylulose 5-phosphate + Iminoglycine + Thiocarboxy-[sulfur-carrier protein] <=> 2-[(2R,5Z)-2-Carboxy-4-methylthiazol-5(2H)-ylidene]ethyl phosphate + Sulfur-carrier protein + 2 H2O (R10247, EC 2.8.1.10). Catalysed by thiazole synthase: IAU68_02660.
5. 2-[(2R,5Z)-2-Carboxy-4-methylthiazol-5(2H)-ylidene]ethyl phosphate <=> 2-(2-Carboxy-4-methylthiazol-5-yl)ethyl phosphate. Reaction R09977. No gene is listed for this step.
6. New starting compound: Aminoimidazole ribotide <=> 4-Amino-2-methyl-5-(phosphooxymethyl)pyrimidine. Aminoimidazole ribotide + S-Adenosyl-L-methionine <=> 4-Amino-2-methyl-5-(phosphooxymethyl)pyrimidine + 5'-Deoxyadenosine + L-Methionine + Formate + CO (R03472, EC 4.1.99.17). Catalysed by phosphomethylpyrimidine synthase: thiC (IAU68_02720).
7. 4-Amino-2-methyl-5-(phosphooxymethyl)pyrimidine <=> 4-Amino-5-hydroxymethyl-2-methylpyrimidine diphosphate. ATP + 4-Amino-2-methyl-5-(phosphooxymethyl)pyrimidine <=> ADP + 4-Amino-5-hydroxymethyl-2-methylpyrimidine diphosphate (R04509, EC 2.7.4.7). Catalysed by hydroxymethylpyrimidine kinase / phosphomethylpyrimidine kinase / thiamine-phosphate diphosphorylase: thiD (IAU68_01715).
8. 4-Amino-5-hydroxymethyl-2-methylpyrimidine diphosphate + 2-(2-Carboxy-4-methylthiazol-5-yl)ethyl phosphate <=> Thiamin monophosphate. 4-Amino-5-hydroxymethyl-2-methylpyrimidine diphosphate + 2-(2-Carboxy-4-methylthiazol-5-yl)ethyl phosphate <=> Thiamin monophosphate + Diphosphate + CO2 (R10712, EC 2.5.1.3). Catalysed by thiamine-phosphate pyrophosphorylase: IAU68_02675; hydroxymethylpyrimidine kinase / phosphomethylpyrimidine kinase / thiamine-phosphate diphosphorylase: thiD.
9. Thiamin monophosphate <=> Thiamin diphosphate. ATP + Thiamin monophosphate <=> ADP + Thiamin diphosphate (R00617, EC 2.7.4.16). Catalysed by thiamine-monophosphate kinase: IAU68_05330.

## Trehalose biosynthesis, D-glucose-1P => trehalose (module M00565, partly present)
1. D-Glucose 1-phosphate <=> ADP-glucose. ATP + D-Glucose 1-phosphate <=> Diphosphate + ADP-glucose (R00948, EC 2.7.7.27). Catalysed by glucose-1-phosphate adenylyltransferase: IAU68_03325, glgC (IAU68_04600).
2. ADP-glucose <=> Amylose. Reaction R02421. No gene is listed for this step.
3. Amylose <=> Starch (R02110, EC 2.4.1.18). Catalysed by 1,4-alpha-glucan branching enzyme: glgB (IAU68_04980).
4. Starch <=> Maltodextrin. Starch + n H2O <=> (n+1) Maltodextrin (R11261, EC 3.2.1.68). Catalysed by isoamylase: glgX (IAU68_07785).
5. Maltodextrin <=> 1-alpha-D-[(1->4)-alpha-D-Glucosyl](n-1)-alpha-D-glucopyranoside (R01824, EC 5.4.99.15). Catalysed by (1->4)-alpha-D-glucan 1-alpha-D-glucosylmutase: treY (IAU68_07800).
6. 1-alpha-D-[(1->4)-alpha-D-Glucosyl](n-1)-alpha-D-glucopyranoside <=> alpha,alpha-Trehalose. Reaction R11256. No gene is listed for this step.

## Adenine ribonucleotide degradation, AMP => Urate (module M00958, partly present)
1. AMP <=> IMP. Reaction R00181. No gene is listed for this step.
2. IMP <=> Inosine. IMP + H2O <=> Inosine + Orthophosphate (R01126, EC 3.1.3.5). Catalysed by 5'-nucleotidase: IAU68_04325, IAU68_06495; 5'-nucleotidase: IAU68_08355.
3. From the substrate of step 1: AMP <=> Adenosine. AMP + H2O <=> Adenosine + Orthophosphate (R00183, EC 3.1.3.5). Catalysed by 5'-nucleotidase: IAU68_04325, IAU68_06495; 5'-nucleotidase: IAU68_08355.
4. Adenosine <=> Inosine. Adenosine + H2O <=> Inosine + Ammonia (R01560, EC 3.5.4.4). Catalysed by purine-nucleoside/S-methyl-5'-thioadenosine phosphorylase / adenosine deaminase: pgeF (IAU68_07930).
5. Inosine <=> Hypoxanthine. Inosine + Orthophosphate <=> Hypoxanthine + alpha-D-Ribose 1-phosphate (R01863, EC 2.4.2.1). Catalysed by purine-nucleoside/S-methyl-5'-thioadenosine phosphorylase / adenosine deaminase: pgeF.
6. Hypoxanthine <=> Xanthine. Reaction R01768 or R01769. No gene is listed for this step.
7. Xanthine <=> Urate. Reaction R02103 or R02107. No gene is listed for this step.

## Phenylalanine biosynthesis, chorismate => phenylpyruvate => phenylalanine (module M00024, partly present)
1. Chorismate <=> Prephenate (R01715, EC 5.4.99.5). Catalysed by chorismate mutase: IAU68_03080.
